Pathway: Biosynthesis of unsaturated fatty acids - Brucella suis ATCC 23445
KEGG pathway bmt01040
Organism: Brucella suis ATCC 23445 (Prokaryotes > Bacteria > Alphaproteobacteria > Brucella)
The steps and any description are KEGG's general ones. This genome's genes are matched to them by orthology.
Class: Metabolism > Lipid metabolism

Reactions
Palmitoyl-CoA => Hexadecanoic acid. Palmitoyl-CoA + H2O <=> CoA + Hexadecanoic acid (R01274, EC 3.1.2.2, 3.1.2.-). Catalysed by acyl-CoA thioesterase I: BSUIS_A0088; acyl-CoA thioesterase: BSUIS_A1566.
